Vitamin D metabolism in Homo sapiens
Subsystem of blankName (saracardoso/Metabolic_Models), a genome-scale metabolic model of Homo sapiens. It holds 28 reactions and 10 genes.

reaction | equation | compartment | EC | gene rule | PMID
MAR02117 | H+ + NADPH + O2 + vitamin D3 => calcidiol + H2O + NADP+ | mitochondria | 1.14.13.- | CYP2E1 or CYP27A1 | 7937829 Closed in the default model.
MAR02130 | 23s,25-dihydroxyvitamin D3 + H2O + NADP+ <=> calcidiol + H+ + NADPH + O2 | mitochondria | 1.14.13.- | COQ6 or CYP2E1 or CYP4V2 | 11012668
MAR02138 | calcidiol + H+ + NADPH + O2 => (24R)-24,25-dihydroxycalciol + H2O + NADP+ | mitochondria | 1.14.13.126 | CYP24A1 | 12466393, 12485911 Closed in the default model.
MAR02140 | (24R)-24,25-dihydroxycalciol + H+ + NADH + O2 => calcitetrol + H2O + NAD+ | mitochondria | 1.14.13.126 | CYP24A1 | - Closed in the default model.
MAR02143 | calcitetrol + H+ + NADPH + O2 => 24-oxo-1alpha,25-dihydroxyvitamin D3 + 2 H2O + NADP+ | mitochondria | 1.14.13.- | COQ6 or CYP2E1 or CYP4V2 | -
MAR02145 | 24-oxo-1alpha,25-dihydroxyvitamin D3 + H+ + NADPH + O2 => 24-oxo-1alpha,23,25-trihydroxyvitamin D3 + H2O + NADP+ | mitochondria | 1.14.13.- | COQ6 or CYP2E1 or CYP4V2 | 11012668
MAR08006 | (24R)-24,25-dihydroxycalciol + H+ + NADPH + O2 => calcitetrol + H2O + NADP+ | mitochondria | - | - | - Closed in the default model.
RE1309M | (24R)-24,25-dihydroxycalciol + H+ + NADH + O2 => 23S,25,26-trihydroxyvitamin D3 + H2O + NAD+ | mitochondria | 3.4.24.16 | CYP24A1 | 11012668 Closed in the default model.
MAR02134 | 23S,25,26-trihydroxyvitamin D3 + O2 => 25-hydroxyvitamin D3-26,23-lactol + H2O2 | mitochondria | 1.14.13.- | COQ6 or CYP2E1 or CYP4V2 | 11012668
MAR02136 | 25-hydroxyvitamin D3-26,23-lactol + O2 => 25-hydroxyvitamin D3-26,23-lactone + H2O2 | mitochondria | 1.14.13.- | COQ6 or CYP2E1 or CYP4V2 | 11012668
MAR08008 | calcidiol + H+ + NADPH + O2 => calcitriol + H2O + NADP+ | mitochondria | - | LRP2 and CUBN and CYP27B1 and GC | - Closed in the default model.
MAR02132 | 23s,25-dihydroxyvitamin D3 + H+ + NADH + O2 => 23S,25,26-trihydroxyvitamin D3 + H2O + NAD+ | mitochondria | 1.14.13.- | COQ6 or CYP2E1 or CYP4V2 | 11012668
MAR07996 | H+ + NADPH + O2 + vitamin D2 => 25-hydroxyvitamin D2 + H2O + NADP+ | mitochondria | 1.14.13.15 | CYP27A1 | -
MAR07999 | 25-hydroxyvitamin D2 + H+ + NADPH + O2 => 24R,25-dihyoxyvitamin D2 + H2O + NADP+ | mitochondria | 1.14.13.126 | CYP24A1 | -
MAR08004 | 25-hydroxyvitamin D2 + H+ + NADPH + O2 => 1-alpha,25-dihydroxyvitamin D2 + H2O + NADP+ | mitochondria | - | LRP2 and CUBN and CYP27B1 and GC | - Closed in the default model.
MAR08011 | previtamin D3 => provitamin D3 | cytosol | - | - | - Closed in the default model.
MAR02114 | provitamin D3 => vitamin D3 | cytosol | - | - | -
MAR02115 | H+ + NADPH + O2 + vitamin D3 => calcidiol + H2O + NADP+ | cytosol | 1.14.13.159 | CYP2R1 | 15465040, 7937829
MAR02118 | calcidiol + H+ + NADPH + O2 => calcitriol + H2O + NADP+ | cytosol | 1.14.13.13 | LRP2 and CUBN and CYP27B1 and GC | 11856765, 12855575 Closed in the default model.
MAR02129 | calcidiol + H+ + NADPH + O2 => 23s,25-dihydroxyvitamin D3 + H2O + NADP+ | cytosol | 1.14.13.- | COQ6 or CYP2E1 or CYP4V2 | 11012668
MAR02131 | 23s,25-dihydroxyvitamin D3 + H+ + NADH + O2 => 23S,25,26-trihydroxyvitamin D3 + H2O + NAD+ | cytosol | 1.14.13.- | COQ6 or CYP2E1 or CYP4V2 | 11012668
MAR02133 | 23S,25,26-trihydroxyvitamin D3 + O2 => 25-hydroxyvitamin D3-26,23-lactol + H2O2 | cytosol | 1.14.13.- | COQ6 or CYP2E1 or CYP4V2 | 11012668
MAR02135 | 25-hydroxyvitamin D3-26,23-lactol + O2 => 25-hydroxyvitamin D3-26,23-lactone + H2O2 | cytosol | 1.14.13.- | COQ6 or CYP2E1 or CYP4V2 | 11012668
MAR02137 | calcidiol + H+ + NADPH + O2 => (24R)-24,25-dihydroxycalciol + H2O + NADP+ | cytosol | 1.14.13.126 | CYP24A1 | 12466393, 12485911
MAR02139 | (24R)-24,25-dihydroxycalciol + H+ + NADH + O2 => calcitetrol + H2O + NAD+ | cytosol | 1.14.13.126 | CYP24A1 | -
MAR02142 | calcitetrol + H+ + NADPH + O2 => 24-oxo-1alpha,25-dihydroxyvitamin D3 + 2 H2O + NADP+ | cytosol | 1.14.13.- | COQ6 or CYP2E1 or CYP4V2 | -
MAR02144 | 24-oxo-1alpha,25-dihydroxyvitamin D3 + H+ + NADPH + O2 => 24-oxo-1alpha,23,25-trihydroxyvitamin D3 + H2O + NADP+ | cytosol | 1.14.13.- | COQ6 or CYP2E1 or CYP4V2 | 11012668
MAR08014 | previtamin D3 => vitamin D3 | cytosol | - | - | - Closed in the default model.